Lysosome - Sphingomonas sp. LM7
KEGG pathway splm04142
Organism: Sphingomonas sp. LM7 (Prokaryotes > Bacteria > Alphaproteobacteria > Sphingomonas)
The steps and any description are KEGG's general ones. This genome's genes are matched to them by orthology.
Class: Cellular Processes > Transport and catabolism

[Genes]
- BXU08_17385: beta-glucuronidase [K01195; EC 3.2.1.31]
- BXU08_05170: alpha-L-fucosidase [K01206; EC 3.2.1.51]
- BXU08_06880: beta-N-acetylhexosaminidase [K12373; EC 3.2.1.52]
- BXU08_06815: acetylglucosamine-6-sulfatase [K01137; EC 3.1.6.14]
- BXU08_07020: iduronate-2-sulfatase [K01136; EC 3.1.6.13]
- BXU08_02950: gliding motility-associated lipoprotein GldK [K13444; EC 1.8.3.7]
